Organism: Mus musculus
Category: Metabolite Pathway / Metabolic
Propagated by homology from SMP0042122

Description:
A triglyceride (TG, triacylglycerol, TAG, or triacylglyceride) is an ester derived from glycerol and three fatty acids. Triglycerides are the main constituents of body fat in humans and other animals, as well as vegetable fat. They are also present in the blood to enable the bidirectional transference of adipose fat and blood glucose from the liver, and are a major component of human skin oils (Wikipedia). De novo biosynthesis of triglycerides is also known as the phosphatidic acid pathway, and it is mainly associated with the liver and adipose tissue. All membrane-localized enzymes are coloured dark green in the image. First, dihydroxyacetone phosphate (or glycerone phosphate) from glycolysis is used by the cytosolic enzyme glycerol-3-phosphate dehydrogenase [NAD(+)] to synthesize sn-glycerol 3-phosphate. Second, the mitochondrial outer membrane enzyme glycerol-3-phosphate acyltransferase esterifies an acyl-group to the sn-1 position of sn-glycerol 3-phosphate to form 1-acyl-sn-glycerol 3-phosphate (lysophosphatidic acid or LPA). The next three steps are localized to the endoplasmic reticulum membrane. The enzyme 1-acyl-sn-glycerol-3-phosphate acyltransferase converts LPA into phosphatidic acid (1,2-diacyl-sn-glycerol 3-phosphate) by esterifying an acyl-group to the sn-2 position of the glycerol backbone. Next, magnesium-dependent phosphatidate phosphatase catalyzes the conversion of phosphatidic acid into diacylglycerol. Last, the enzyme diacylglycerol O-acyltransferase synthesizes triacylglycerol from diacylglycerol and a fatty acyl-CoA.

Steps:
1. NADH + Dihydroxyacetone phosphate + Hydrogen Ion => NAD + Glycerol 3-phosphate; catalyst: Glycerol-3-phosphate dehydrogenase [NAD(+)], cytoplasmic (Gpd1)
2. Isodocosanoyl-CoA + Glycerol 3-phosphate => Coenzyme A + LPA(i-22:0/0:0); catalyst: Glycerol-3-phosphate acyltransferase 1, mitochondrial (Gpam)
3. Transport: LPA(i-22:0/0:0) [Mitochondrial Outer Membrane] => LPA(i-22:0/0:0) [Endoplasmic Reticulum Membrane]
4. LPA(i-22:0/0:0) + Isododecanoyl-CoA => Coenzyme A + PA(i-22:0/i-12:0); catalyst: 1-acyl-sn-glycerol-3-phosphate acyltransferase beta (Agpat2)
5. Water + PA(i-22:0/i-12:0) => DG(i-22:0/i-12:0/0:0) + Phosphate; catalyst: Phosphatidate phosphatase LPIN1 (Lpin1)
6. Isopentadecanoyl-CoA + DG(i-22:0/i-12:0/0:0) => Coenzyme A + TG(i-22:0/i-12:0/i-15:0); catalyst: Diacylglycerol O-acyltransferase 1 (Dgat1)

Linked pathways:
Glycolysis via Dihydroxyacetone phosphate

Proteins:
Diacylglycerol O-acyltransferase 1 (Dgat1, Q9Z2A7); Glycerol-3-phosphate acyltransferase 1, mitochondrial (Gpam, Q61586); Phosphatidate phosphatase LPIN1 (Lpin1, Q91ZP3); 1-acyl-sn-glycerol-3-phosphate acyltransferase beta (Agpat2, Q8K3K7); Glycerol-3-phosphate dehydrogenase [NAD(+)], cytoplasmic (Gpd1, P13707)

Metabolites:
Coenzyme A; DG(i-22:0/i-12:0/0:0); Dihydroxyacetone phosphate; Glycerol 3-phosphate; Hydrogen Ion; Isodocosanoyl-CoA; Isododecanoyl-CoA; Isopentadecanoyl-CoA; LPA(i-22:0/0:0); NAD; NADH; PA(i-22:0/i-12:0); Phosphate; TG(i-22:0/i-12:0/i-15:0); Water

References:
PMID 8944226, PMID 3027100, PMID 3755721, PMID 3015943, PMID 11792863, PMID 11138012, PMID 16141072

Pathway: De Novo Triacylglycerol Biosynthesis TG(i-22:0/i-12:0/i-15:0) (SMP0104320, PW105360)